Aliivibrio_sp_A21_bc65_testmultiplegenomes (TheMEMOLab/SalmonMicrobialGenomeAtlas_SMGA): Fructose and mannose metabolism
Organism: an organism or community that the file does not name
5 reactions and 6 genes.

1. D-Fructose 1-Phosphate D-Glyceraldehyde-3-Phosphate-Lyase (FBA2), EC 4.1.2.13
   D-Fructose 1-phosphate <=> Dihydroxyacetone phosphate + D-Glyceraldehyde  (cytosol)
   Genes: Aliivibrio_sp._A21_bc65__testmultiplegenomes.RAST.CDS.1728

2. mannose-1-phosphate guanylyltransferase (MAN1PT), EC 2.7.7.13
   GTP + proton + D-Mannose 1-phosphate => GDP-alpha-D-mannose(2-) + Diphosphate  (cytosol)
   Genes: Aliivibrio_sp._A21_bc65__testmultiplegenomes.RAST.CDS.2027 or Aliivibrio_sp._A21_bc65__testmultiplegenomes.RAST.CDS.2068

3. Mannose-1-Phosphate Guanylyltransferase (GDP) (MAN1PT2), EC 2.7.7.22
   GDP + proton + D-Mannose 1-phosphate => GDP-alpha-D-mannose(2-) + hydrogenphosphate  (cytosol)
   Genes: Aliivibrio_sp._A21_bc65__testmultiplegenomes.RAST.CDS.2027 or Aliivibrio_sp._A21_bc65__testmultiplegenomes.RAST.CDS.2068

4. Phosphomannomutase (PMANM), EC 5.4.2.8
   D-Mannose 1-phosphate <=> D-Mannose 6-phosphate  (cytosol)
   Genes: Aliivibrio_sp._A21_bc65__testmultiplegenomes.RAST.CDS.1097

5. Mannose-6-Phosphate Isomerase (MAN6PI), EC 5.3.1.8
   D-Mannose 6-phosphate <=> D-Fructose 6-phosphate  (cytosol)
   Genes: Aliivibrio_sp._A21_bc65__testmultiplegenomes.RAST.CDS.2920 or Aliivibrio_sp._A21_bc65__testmultiplegenomes.RAST.CDS.2068 or Aliivibrio_sp._A21_bc65__testmultiplegenomes.RAST.CDS.829 or Aliivibrio_sp._A21_bc65__testmultiplegenomes.RAST.CDS.2027